883158.3 (emmamglass/ProbioticsAndWomensHealth), a genome-scale metabolic model of Prevotella micans F0438: subsystems with one or two reactions
The model file names no subsystems; reactions are grouped by the subsystem or pathway that their identifiers have in BiGG, VMH, KEGG or MetaCyc, so a group may be only a fragment of its pathway.
The model names genes by KEGG entries, such as tam:Theam_0652. These are probably homologs, not this organism's own genes.

Ether lipid metabolism
- Plasmenylethanolamine + H2O <=> Aminoethanol + 2-Acyl-1-(1-alkenyl)-sn-glycero-3-phosphate + H+ in the cytosol. R07385 (EC 3.1.4.4), encoded by tam:Theam_0652.

C5-Branched dibasic acid metabolism
- Itaconate + ATP + CoA <=> Itaconyl-CoA + ADP + Phosphate in the cytosol. Itaconate--CoA ligase (ADP-forming) (EC 6.2.1.5), encoded by peo:AS203_11995 or peo:AS203_11990.

dTDP-3-acetamido-alpha-D-fucose biosynthesis
- dTDP-4-oxo-6-deoxy-D-glucose <=> TDP-3-keto-6-deoxy--alphaD-galactose in the cytosol. Dtdp-4-Dehydro-6-Deoxy-Alpha-D-Glucopyranose:Dtdp-3-Dehydro-6-Deoxy-Alpha-D-Galactopyranose Isomerase (EC 5.3.2.3), encoded by ag:AAS55720.
- dTDP-3-amino-3,6-dideoxy-alpha-D-galactopyranose + 2-Oxoglutarate <=> TDP-3-keto-6-deoxy--alphaD-galactose + L-Glutamate in the cytosol. Dtdp-3-Amino-3,6-Dideoxy-Alpha-D-Galactopyranose:2-Oxoglutarate Aminotransferase (EC 2.6.1.90), encoded by ag:AAS55722.

Styrene degradation
- 3-Vinylcatechol + O2 => 2-Hydroxy-6-oxoocta-2,4,7-trienoate + H+ in the cytosol. rxn03704 (EC 1.13.11.2), encoded by sdj:NCTC13534_00262.
- Acrylamide + H2O => Acrylate + NH3 in the cytosol. Acrylamidase (EC 3.5.1.4), encoded by lagg:B0E33_10030.

Xylene degradation
- 4-Methylcatechol + O2 => 2-Hydroxy-5-methyl-cis,cis-muconic semialdehyde + H+ in the cytosol. 4-Methylcatechol:oxygen 2,3-oxidoreductase(decyclizing) (EC 1.13.11.2), encoded by sdj:NCTC13534_00262.
- 3-Methylcatechol + O2 => 2-Hydroxy-6-oxo-hept-2,4-dienoate + H+ in the cytosol. 3-Methylcatechol:oxygen 2,3-oxidoreductase(decyclizing) (EC 1.13.11.2), encoded by sdj:NCTC13534_00262.

Benzoate degradation
- Catechol + O2 => 2-Hydroxymuconic semialdehyde + H+ in the cytosol. Catechol:oxygen 2,3-oxidoreductase(decyclizing) (EC 1.13.11.2), encoded by sdj:NCTC13534_00262.
- 3-Sulfocatechol + H2O + O2 => Sulfite + 2-Hydroxymuconate + 2 H+ in the cytosol. 2,3-dihydroxybenzenesulfonate 2,3-dioxygenase (EC 1.13.11.2), encoded by sdj:NCTC13534_00262.

N-Glycan biosynthesis
- GDP-mannose + Dolichyl phosphate + H+ <=> Dolichyl phosphate D-mannose + GDP in the cytosol. GDPmannose:dolichyl-phosphate O-beta-D-mannosyltransferase (EC 2.4.1.83), encoded by bvo:Pan97_49090 or pit:PIN17_A1170 or asx:CDL62_04100.

lactose degradation II
- 3-Ketolactose + H2O <=> 3-Keto-beta-D-galactose + beta-D-Glucose in the cytosol. 3-Ketolactose Hydrolase (EC 3.2.1.23), encoded by pru:PRU_2769 or bsa:Bacsa_0882 or lrs:PX52LOC_03356 or alus:STSP2_02529 or fgg:FSB75_17425.

Sphingolipid metabolism
- LacCer + H2O <=> alpha-D-Galactose + Glucocerebroside in the cytosol. R06099 (EC 3.2.1.23), encoded by pru:PRU_2769 or bsa:Bacsa_0882 or lrs:PX52LOC_03356 or alus:STSP2_02529 or fgg:FSB75_17425.
- Digalactosylceramide + H2O <=> Cerebroside + beta D-Galactose in the cytosol. Digalactosylceramide galactohydrolase (EC 3.2.1.22), encoded by pdt:Prede_2024.

Polyketide sugar unit biosynthesis
- dTDP-4-amino-4,6-dideoxy-D-glucose + 2-Oxoglutarate <=> L-Glutamate + dTDP-4-oxo-6-deoxy-D-glucose in the cytosol. dTDP-4-amino-4,6-dideoxy-D-glucose:2-oxoglutarate aminotransferase (EC 2.6.1.33), encoded by esh:C1N69_14925.

Taurine and hypotaurine metabolism
- Acetate + ATP <=> Acetylphosphate + ADP in the cytosol. Acetate Kinase (Ec:2.7.2.1) (EC 2.7.2.15), encoded by pfus:ADJ77_00240.
- Phosphate + Acetyl-CoA <=> CoA + Acetylphosphate in the cytosol. Acetyl-Coa:Phosphate Acetyltransferase (EC 2.3.1.8), encoded by pfus:ADJ77_00245.

Chloroalkane and chloroalkene degradation
- Ethyne + H2O + ATP + H+ + Reducedferredoxin <=> Ethylene + ADP + Phosphate + Oxidizedferredoxin in the cytosol. Reduced Ferredoxin:Acetylene Oxidoreductase (Atp-Hydrolysing) (EC 1.18.6.1), encoded by cki:Calkr_1798.

Phosphonate and phosphinate metabolism
- Fosfonet + H2O => Phosphate + Acetate + H+ in the cytosol. Phosphonoacetate phosphonohydrolase (EC 3.11.1.2), encoded by sphx:E5675_16840.

Phenylpropanoid biosynthesis
- 5-Hydroxyferuloyl-CoA + S-Adenosyl-L-methionine <=> Sinapoyl-CoA + S-Adenosyl-homocysteine + H+ in the cytosol. S-Adenosyl-L-Methionine:Caffeoyl-Coa 3-O-Methyltransferase (EC 2.1.1.104), encoded by pit:PIN17_A0739.
- beta-D-Glucosyl-2-coumarinate + H2O <=> 2-Coumarinate + beta-D-Glucose in the cytosol. Beta-D-Glucosyl-2-Coumarinate Glucohydrolase (EC 3.2.1.21), encoded by poc:NCTC13071_01990.

Ascorbate and aldarate metabolism
- L-Gulonolactone + H2O <=> Gulonate + H+ in the cytosol. L-Gulono-1,4-lactone lactonohydrolase (EC 3.1.1.17, 3.1.1.25), encoded by gmr:GmarT_39380.

Caprolactam degradation
- 2-Oxepanone + H2O => 6-Hydroxyhexanoate + H+ in the cytosol. epsilon-Caprolactone lactonohydrolase (EC 3.1.1.-, 3.1.1.17), encoded by gmr:GmarT_39380.
- N-Cyclohexylformamide + H+ <=> Cyclohexyl isocyanide + H2O in the cytosol. N-cyclohexylformamide hydro-lyase (EC 4.2.1.103), encoded by rhz:RHPLAN_36830.

Carbon fixation in photosynthetic organisms
- D-fructose-6-phosphate + Glyceraldehyde3-phosphate <=> D-Xylulose5-phosphate + D-Erythrose4-phosphate in the cytosol. Transketolase, Putative (EC 2.2.1.1), encoded by pdn:HMPREF9137_1888.
- Glycerone-phosphate + D-Erythrose4-phosphate <=> Sedoheptulose 1,7-bisphosphate in the cytosol. Sedoheptulose 1,7-Bisphosphate D-Glyceraldehyde-3-Phosphate-Lyase (EC 4.1.2.-, 4.1.2.13), encoded by pmz:HMPREF0659_A5379.

enterobacterial common antigen biosynthesis
- UDP-N-acetylglucosamine + Undecaprenylphosphate <=> Undecaprenyl diphospho N-acetyl-glucosamine + UMP in the cytosol. Udp-N-Acetyl-D-Glucosamine:Undecaprenyl-Phosphate N-Acetyl-D-Glucosamine Phosphotransferase (EC 2.7.8.33), encoded by ffa:FFWV33_16615 or gur:Gura_3046.

superpathway of seleno-compound metabolism
- Selenide + O-Acetyl-L-serine <=> Selenocysteine + Acetate in the cytosol. O3-Acetyl-L-serine acetate-lyase (adding hydrogen sulfide) (EC 2.5.1.47), encoded by pfla:Pflav_073950.

Kdo transfer to lipid IVA III (Chlamydia)
- CMP-KDO + kdo2-lipid iva <=> Kdo3-lipid IVA + CMP + H+ in the cytosol. Cmp-3-Deoxy-D-Manno-Oct-2-Ulosonate:(Kdo)2-Lipid Iva 3-Deoxy-D-Manno-Oct-2-Ulosonate Transferase [(2->8) Glycosidic Bond-Forming] (EC 2.4.99.14), encoded by hor:Hore_18890 or pfus:ADJ77_04995.

Biosynthesis of unsaturated fatty acids
- 3-Oxostearoyl-CoA + NADPH + H+ <=> 3-Hydroxystearoyl-CoA + NADP in the cytosol. rxn07573 (EC 1.1.1.-), encoded by poc:NCTC13071_02106 or ppm:PPSC2_23860 or peo:AS203_01560 or peo:AS203_11610.

Aminobenzoate degradation
- Benzamide + H2O => Benzoate + NH3 in the cytosol. Acylamide aminohydrolase (EC 3.5.1.4), encoded by lagg:B0E33_10030.
- Vanillin + H2O + NAD <=> Vanillate + NADH + 2 H+ in the cytosol. vanillin:NAD oxidoreductase (EC 1.2.1.67), encoded by phr:C6569_00880.

Tyrosine metabolism
- 3-Fumarylpyruvate + H2O => Pyruvate + H+ + Fumarate in the cytosol. 3-Fumarylpyruvate Fumarylhydrolase (EC 3.7.1.-, 3.7.1.20, 3.7.1.5), encoded by bfs:BF9343_3680.

pyruvate fermentation to acetate and lactate I
- NAD + CoA + Pyruvate <=> NADH + CO2 + Acetyl-CoA in the cytosol. Pyruvate Dehydrogenase (EC 1.2.1.-, 1.2.1.M10, 1.2.4.1), encoded by pfus:ADJ77_08390.

superpathway of cytosolic glycolysis (plants), pyruvate dehydrogenase and TCA cycle
- NAD + CoA + 2-Oxoglutarate <=> NADH + CO2 + Succinyl-CoA in the cytosol. 2-Oxoglutarate dehydrogenase complex (EC 1.2.1.M9, 1.2.4.2, 1.8.1.4), encoded by pfus:ADJ77_08390.

Butanoate metabolism
- Butyrate + ATP <=> Butanoylphosphate + ADP in the cytosol. Atp:Butanoate 1-Phosphotransferase (EC 2.7.2.7), encoded by pje:CRM71_03870.
- Butyryl-CoA + Phosphate <=> Butanoylphosphate + CoA in the cytosol. Butanoyl-Coa:Phosphate Butanoyltransferase (EC 2.3.1.19), encoded by pmz:HMPREF0659_A5763.

Biosynthesis of ansamycins
- Aminofructose 6-phosphate + ribose-5-phosphate <=> Iminoerythrose 4-phosphate + Sedoheptulose7-phosphate in the cytosol. 1-deoxy-1-imino-D-erythrose 4-phosphate synthase (EC 2.2.1.1), encoded by pdn:HMPREF9137_1888.

Inositol phosphate metabolism
- scyllo-Inositol + NAD <=> 2-Inosose + NADH + H+ in the cytosol. Scyllo-Inositol:Nad+ Oxidoreductase (EC 1.1.1.-, 1.1.1.370), encoded by psac:PSM36_1243.
- NADP + scyllo-Inositol <=> NADPH + H+ + 2-Inosose in the cytosol. scyllo-inositol:NADP+ oxidoreductase (EC 1.1.1.-, 1.1.1.371), encoded by vhl:BME96_02025.

Arachidonic acid metabolism
- 15(S)-HPETE + 2 GSH => Oxidized glutathione + 15(S)-HETE + H2O in the cytosol. Glutathione: 15-HPETE oxidoreductase (EC 1.11.1.9), encoded by pit:PIN17_A1406 or pfus:ADJ77_06130.
- 5(S)-HPETE + 2 GSH => 5-HETE + H2O + Oxidized glutathione in the cytosol. Glutathione: 5-HPETE oxidoreductase (EC 1.11.1.9), encoded by pit:PIN17_A1406 or pfus:ADJ77_06130.

Glycosphingolipid biosynthesis - ganglio series
- GM2 + H2O <=> N-Acetyl-beta-D-galactosamine + GM3 in the cytosol. N-Acetyl-D-galactosaminyl-(N-acetylneuraminyl)-D-galactosyl-D- glucosylceramide N-acetylhexosaminohydrolase (EC 3.2.1.52), encoded by pfus:ADJ77_04110 or pro:HMPREF0669_00835.

Sulfur metabolism
- H2O + 3-phosphoadenylylsulfate => Phosphate + APS in the cytosol. 3'-Phospho-5'-Adenylyl Sulfate 3'-Phosphohydrolase (EC 3.1.3.7), encoded by pdn:HMPREF9137_1071.
- H2O + Homocysteine => NH3 + H+ + 2-Oxobutyrate + H2S in the cytosol. L-Homocysteine Hydrogen-Sulfide-Lyase (Deaminating; 2-Oxobutanoate-Forming) (EC 4.4.1.2), no gene assigned.

Lipoic acid metabolism
- Apoprotein + Octanoyl-ACP <=> Protein N6-(octanoyl)lysine + H+ + ACP in the cytosol. octanoyl-[acp]:protein N6-octanoyltransferase (EC 2.3.1.181), encoded by pgi:PG_1343.

Limonene and pinene degradation
- Perillyl alcohol + NAD <=> Perillaldehyde + NADH + H+ in the cytosol. Perillyl-alcohol:NAD+ oxidoreductase (EC 1.1.1.144), encoded by ag:AAC25032.

Penicillin and cephalosporin biosynthesis
- Cephalosporin C + H2O <=> Deacetylcephalosporin C + Acetate + H+ in the cytosol. Cephalosporin-C acetylhdrolase (EC 3.1.1.41), encoded by poc:NCTC13071_01505.

Fluorobenzoate degradation
- 5-Fluoromuconolactone + H2O <=> F- + 2 H+ + Maleylacetate in the cytosol. 5-fluoromuconolactone lactonohydrolase (EC 3.1.1.45), encoded by thc:TCCBUS3UF1_17280 or tbd:Tbd_2269.
- 4-Fluoromuconolactone + H2O <=> 2 H+ + F- + Maleylacetate in the cytosol. 4-fluoromuconolactone lactonohydrolase (EC 3.1.1.45), encoded by thc:TCCBUS3UF1_17280 or tbd:Tbd_2269.

molybdenum cofactor biosynthesis
- Molybdate + 5'-O-{[({[(5aR,8R,9aR)-2-amino-4-oxo-6-sulfanyl-7-sulfido-3,5,5a,8,9a,10-hexahydro-4H-pyrano[3,2-g]pteridin-8-yl]methoxy}phosphinato)oxy]phosphinato}adenosine + H+ <=> Mo-molybdopterin + H2O + AMP in the cytosol. Adenylyl-Molybdopterin:Molybdate Molybdate Transferase (Amp-Forming) (EC 2.10.1.1), encoded by iva:Isova_2221 or aai:AARI_04680.

Cyanoamino acid metabolism
- H2O + (R)-Prunasin <=> Mandelonitrile + ALPHA-D-GLUCOSE in the cytosol. (R)-Prunasin beta-D-glucohydrolase (EC 3.2.1.118), encoded by poc:NCTC13071_01990.
- (R)-Prunasin + ALPHA-D-GLUCOSE <=> (R)-Amygdalin + H2O in the cytosol. amygdalin beta-glucosidase (EC 3.2.1.117), encoded by poc:NCTC13071_01990.

Pentose and glucuronate interconversions
- Ribitol 5-phosphate + CTP <=> CDP-ribitol + PPi in the cytosol. CTP:D-ribitol-5-phosphate cytidylyltransferase (EC 2.7.7.40), encoded by pfus:ADJ77_05220.

Butirosin and neomycin biosynthesis
- FMNH2 + NAD <=> NADH + FMN + H+ in the cytosol. FMNH2:NAD+ oxidoreductase (EC 1.5.1.-, 1.5.1.29, 1.5.1.39), encoded by pdn:HMPREF9137_2494.
- NADPH + FMN + H+ <=> NADP + FMNH2 in the cytosol. FMN reductase (EC 1.5.1.-, 1.5.1.29, 1.5.1.38), encoded by pdn:HMPREF9137_2494.

superpathway of (Kdo)2-lipid A biosynthesis
- D-Ribulose5-phosphate <=> D-Arabinose5-phosphate in the cytosol. D-Arabinose-5-Phosphate Aldose-Ketose-Isomerase (EC 5.3.1.13), encoded by pmz:HMPREF0659_A5655.

L-lysine biosynthesis I
- Pyruvate + L-Aspartate4-semialdehyde => Dihydrodipicolinate + 2 H2O + H+ in the cytosol. L-Aspartate-4-Semialdehyde Hydro-Lyase (Adding Pyruvate And Cyclizing) (EC 4.2.1.52), no gene assigned.

nitrogen fixation II (flavodoxin)
- 6 Reduced-flavodoxins + H2O + ATP + 7 H+ + N2 <=> 6 Oxidized-flavodoxins + ADP + Phosphate + 2 NH3 in the cytosol. Reduced Flavodoxin:Dinitrogen Oxidoreductase (Atp-Hydrolysing) (EC 1.19.6.1), no gene assigned.

nitrite-dependent anaerobic methane oxidation
- 2 NO <=> O2 + N2 in the cytosol. R09996, no gene assigned.

Carbon fixation pathways in prokaryotes
- CoA + CO + 5-Methyltetrahydrofolate => Acetyl-CoA + H+ + Tetrahydrofolate in the cytosol. rxn40099_c, no gene assigned.

capsaicin biosynthesis
- Isobutyryl-CoA + 3 H2O + H+ + 2 Malonyl-acyl-carrierprotein- <=> (E)-8-methyl-6-nonenoate + 4 O2 + CoA + 2 ACP in the cytosol. RXN-8926, no gene assigned.
- 9 NADPH + 8 H+ + Isobutyryl-CoA + 2 Malonyl-acyl-carrierprotein- <=> 5 H2O + 9 NADP + CoA + 2 ACP + (E)-8-methyl-6-nonenoate in the cytosol. rxn41088_c, no gene assigned.

iron reduction and absorption
- 2 Fe2+ [extracellular] <=> 2 Fe2+ [cytosol]. RXN-9458.ce, no gene assigned.

nitrate reduction I (denitrification)
- Nitrite [extracellular] + Nitrate [extracellular] <=> Nitrite [cytosol] + Nitrate [cytosol]. nitrate transport in via nitrite antiport, no gene assigned.

Valine, leucine and isoleucine biosynthesis
- Pyruvate + H+ + 2-Oxobutyrate <=> CO2 + 2-Aceto-2-hydroxybutanoate in the cytosol. Pyruvate:2-Oxobutanoate Acetaldehydetransferase (Decarboxylating) (EC 2.2.1.6), no gene assigned.

assimilatory sulfate reduction II
- 6 Oxidized-ferredoxins + 3 H2O + H2S <=> 6 Reduced-ferredoxins + 6 H+ + Sulfite in the cytosol. SULFITE-REDUCTASE-FERREDOXIN-RXN (EC 1.8.7.1), no gene assigned.